A KEGG organism pathway
Organism: Rhodococcoides fascians PBTS 2 (Prokaryotes > Bacteria > Actinomycetota > Rhodococcoides)
The steps and any description are KEGG's general ones. This genome's genes are matched to them by orthology.

## Reaction sequence 1
1. 5-Phospho-alpha-D-ribose 1-diphosphate <=> 1-(5-Phospho-D-ribosyl)-ATP. 1-(5-Phospho-D-ribosyl)-ATP + Diphosphate <=> ATP + 5-Phospho-alpha-D-ribose 1-diphosphate (R01071, EC 2.4.2.17). Catalysed by ATP phosphoribosyltransferase: hisG (A3Q41_03998).
2. 1-(5-Phospho-D-ribosyl)-ATP => Phosphoribosyl-AMP. 1-(5-Phospho-D-ribosyl)-ATP + H2O <=> Phosphoribosyl-AMP + Diphosphate (R04035, EC 3.6.1.31). Catalysed by phosphoribosyl-ATP pyrophosphohydrolase: hisE (A3Q41_03997).
3. Phosphoribosyl-AMP => 5-(5-Phospho-D-ribosylaminoformimino)-1-(5-phosphoribosyl)-imidazole-4-carboxamide. Phosphoribosyl-AMP + H2O <=> 5-(5-Phospho-D-ribosylaminoformimino)-1-(5-phosphoribosyl)-imidazole-4-carboxamide (R04037, EC 3.5.4.19). Catalysed by phosphoribosyl-AMP cyclohydrolase: hisI (A3Q41_04228).
4. 5-(5-Phospho-D-ribosylaminoformimino)-1-(5-phosphoribosyl)-imidazole-4-carboxamide <=> N-(5'-Phospho-D-1'-ribulosylformimino)-5-amino-1-(5''-phospho-D-ribosyl)-4-imidazolecarboxamide (R04640, EC 5.3.1.16). Catalysed by phosphoribosyl isomerase A: priA_2 (A3Q41_04231).
5. N-(5'-Phospho-D-1'-ribulosylformimino)-5-amino-1-(5''-phospho-D-ribosyl)-4-imidazolecarboxamide => D-erythro-1-(Imidazol-4-yl)glycerol 3-phosphate. N-(5'-Phospho-D-1'-ribulosylformimino)-5-amino-1-(5''-phospho-D-ribosyl)-4-imidazolecarboxamide + L-Glutamine <=> D-erythro-1-(Imidazol-4-yl)glycerol 3-phosphate + 1-(5'-Phosphoribosyl)-5-amino-4-imidazolecarboxamide + L-Glutamate (R04558, EC 4.3.2.10). Catalysed by imidazole glycerol-phosphate synthase subunit HisF: hisF (A3Q41_04229); imidazole glycerol-phosphate synthase subunit HisH: hisH (A3Q41_04233).
6. D-erythro-1-(Imidazol-4-yl)glycerol 3-phosphate => 3-(Imidazol-4-yl)-2-oxopropyl phosphate. D-erythro-1-(Imidazol-4-yl)glycerol 3-phosphate <=> 3-(Imidazol-4-yl)-2-oxopropyl phosphate + H2O (R03457, EC 4.2.1.19). Catalysed by imidazoleglycerol-phosphate dehydratase: hisB (A3Q41_04235).
7. 3-(Imidazol-4-yl)-2-oxopropyl phosphate <=> L-Histidinol phosphate. L-Histidinol phosphate + 2-Oxoglutarate <=> 3-(Imidazol-4-yl)-2-oxopropyl phosphate + L-Glutamate (R03243, EC 2.6.1.9). Catalysed by histidinol-phosphate aminotransferase: pat (A3Q41_01286), hisC (A3Q41_04236), A3Q41_04387.
8. L-Histidinol phosphate => L-Histidinol. L-Histidinol phosphate + H2O <=> L-Histidinol + Orthophosphate (R03013, EC 3.1.3.15). Catalysed by histidinol-phosphatase: hisN_1 (A3Q41_03452), hisN_2 (A3Q41_04737).
9. L-Histidinol => L-Histidinal. L-Histidinol + NAD+ <=> L-Histidinal + NADH + H+ (R03012, EC 1.1.1.23). Catalysed by histidinol dehydrogenase: hisD (A3Q41_04237).
10. L-Histidinal => L-Histidine. L-Histidinal + H2O + NAD+ <=> L-Histidine + NADH + H+ (R01163, EC 1.1.1.23). Catalysed by histidinol dehydrogenase: hisD.

## Reaction sequence 2 (genes listed for only part of it)
1. L-Glutamate + L-Cysteine => gamma-L-Glutamyl-L-cysteine. ATP + L-Glutamate + L-Cysteine <=> ADP + Orthophosphate + gamma-L-Glutamyl-L-cysteine (R00894, EC 6.3.2.2). Catalysed by glutamate---cysteine ligase: egtA (A3Q41_02831).
2. New starting compound: L-Histidine => Hercynine. L-Histidine + 3 S-Adenosyl-L-methionine + H+ <=> Hercynine + 3 S-Adenosyl-L-homocysteine (R01169, EC 2.1.1.44). Catalysed by L-histidine Nalpha-methyltransferase: egtD (A3Q41_02834).
3. gamma-L-Glutamyl-L-cysteine + Hercynine => gamma-L-Glutamyl-S-(hercyn-2-yl)-L-cysteine S-oxide. Hercynine + gamma-L-Glutamyl-L-cysteine + Oxygen <=> gamma-L-Glutamyl-S-(hercyn-2-yl)-L-cysteine S-oxide + H2O (R11013, EC 1.14.99.50). Catalysed by gamma-glutamyl hercynylcysteine S-oxide synthase: egtB (A3Q41_02832).
4. gamma-L-Glutamyl-S-(hercyn-2-yl)-L-cysteine S-oxide => S-(Hercyn-2-yl)-L-cysteine S-oxide. gamma-L-Glutamyl-S-(hercyn-2-yl)-L-cysteine S-oxide + H2O <=> S-(Hercyn-2-yl)-L-cysteine S-oxide + L-Glutamate (R11021, EC 3.5.1.118). Catalysed by gamma-glutamyl hercynylcysteine S-oxide hydrolase: egtC (A3Q41_02833).
5. S-(Hercyn-2-yl)-L-cysteine S-oxide => Ergothioneine. Reaction R11023. No gene is listed for this step.

## Further reactions
- Imidazole-4-acetaldehyde => Imidazole-4-acetate. Imidazole-4-acetaldehyde + NAD+ + H2O <=> Imidazole-4-acetate + NADH + H+ (R04065, EC 1.2.1.3). Catalysed by aldehyde dehydrogenase (NAD+): styD_2 (A3Q41_02910).
- N-Methylhistamine => Methylimidazole acetaldehyde. N-Methylhistamine + H2O + Oxygen <=> Methylimidazole acetaldehyde + Ammonia + Hydrogen peroxide (R04674, EC 1.4.3.4). Catalysed by monoamine oxidase: puo_1 (A3Q41_01203).
- Methylimidazole acetaldehyde => Methylimidazoleacetic acid. Methylimidazole acetaldehyde + NAD+ + H2O <=> Methylimidazoleacetic acid + NADH + H+ (R04996, EC 1.2.1.5). Catalysed by aldehyde dehydrogenase (NAD(P)+): A3Q41_01996.

The pathway described above: Histidine metabolism - Rhodococcoides fascians PBTS 2
KEGG pathway rhs00340
Class: Metabolism > Amino acid metabolism

## Modules complete in this genome
- Histidine biosynthesis, PRPP => histidine (M00026)
